Glucosinolate biosynthesis in Enterobacter asburiae (strain LF7a)
Subsystem of Path2Models BMID000000141014, a genome-scale metabolic model of Enterobacter asburiae (strain LF7a). It holds 3 reactions and 3 genes.
The model assigns no subsystems; reactions are grouped by the KEGG pathway of their KEGG reaction, so a group may be only a fragment of its pathway. Arrows are two-way because the pipeline did not curate directions.

1. L-Valine:2-oxoglutarate aminotransferase, EC 2.6.1.42, 2.6.1.6
   3-methyl-2-oxobutanoate + L-glutamate <=> L-valine zwitterion + 2-oxoglutarate  (intracellular)
   Genes: Entas_4300 or Entas_0170 or Entas_3006

2. L-Isoleucine:2-oxoglutarate aminotransferase, EC 2.6.1.42, 2.6.1.67
   2-oxoglutarate + L-isoleucine zwitterion <=> (S)-3-methyl-2-oxovalerate + L-glutamate  (intracellular)
   Genes: Entas_4300

3. L-Leucine:2-oxoglutarate aminotransferase, EC 2.6.1.42, 2.6.1.6, 2.6.1.67
   4-methyl-2-oxopentanoate + L-glutamate <=> L-leucine zwitterion + 2-oxoglutarate  (intracellular)
   Genes: Entas_4300

Genes: Entas_4300, Entas_0170, Entas_3006